Omega-3 fatty acid metabolism in Homo sapiens
Subsystem of ecModel_batch (SysBioChalmers/EnzymeConstrained_humanModels), a genome-scale metabolic model of Homo sapiens. It holds 188 reactions and 38 genes.

- H+ + linolenoyl-CoA + NADPH + O2 → pmet_HMR_2472 in the cytosol. (arm), encoded by FADS2 or FADS1 or FADS3.
- 0.0073409 prot_O95864 [extracellular] + pmet_HMR_2472 [cytosol] → (6Z,9Z,12Z,15Z)-octadecatetraenoyl-CoA [cytosol] + 2 H2O [cytosol] + NADP+ [cytosol]. (No1), encoded by FADS2.
- (6Z,9Z,12Z,15Z)-octadecatetraenoyl-CoA + H+ + malonyl-CoA → pmet_HMR_2475 in the cytosol. (arm), encoded by ELOVL5 or ELOVL1 or ELOVL7 or ELOVL6.
- 0.00010288 prot_Q9NYP7 [extracellular] + pmet_HMR_2475 [cytosol] → 3-keto-eicosa-8,11,14,17-all-cis-tetraenoyl-CoA [cytosol] + CO2 [cytosol] + CoA [cytosol]. (No1), encoded by ELOVL5.
- 3-keto-eicosa-8,11,14,17-all-cis-tetraenoyl-CoA [cytosol] + H+ [cytosol] + NADPH [cytosol] + 4.7893e-05 prot_Q53GQ0 [extracellular] → 3(S)-hydroxy-all-cis-8,11,14,17-eicosatetraenoyl-CoA [cytosol] + NADP+ [cytosol]. (No1), encoded by HSD17B12.
- 3(S)-hydroxy-all-cis-8,11,14,17-eicosatetraenoyl-CoA → pmet_HMR_2480 in the cytosol. (arm), encoded by HACD3 or HIGD2A or HACD1 or HACD2.
- 6.6138e-11 prot_Q9P035 [extracellular] + pmet_HMR_2480 [cytosol] → eicosa-(2E,8Z,11Z,14Z,17Z)-pentaenoyl-CoA [cytosol] + H2O [cytosol]. (No1), encoded by HACD3.
- eicosa-(2E,8Z,11Z,14Z,17Z)-pentaenoyl-CoA [cytosol] + H+ [cytosol] + NADPH [cytosol] + 0.0016244 prot_Q9NZ01 [extracellular] → (8Z,11Z,14Z,17Z)-eicosatetraenoyl-CoA [cytosol] + NADP+ [cytosol]. (No1), encoded by TECR.
- (8Z,11Z,14Z,17Z)-eicosatetraenoyl-CoA + H+ + NADPH + O2 → pmet_HMR_2484 in the cytosol. (arm), encoded by FADS2 or FADS1 or FADS3.
- 0.0073409 prot_O95864 [extracellular] + pmet_HMR_2484 [cytosol] → (5Z,8Z,11Z,14Z,17Z)-eicosapentaenoyl-CoA [cytosol] + 2 H2O [cytosol] + NADP+ [cytosol]. (No1), encoded by FADS2.
- (5Z,8Z,11Z,14Z,17Z)-eicosapentaenoyl-CoA + H+ + malonyl-CoA → pmet_HMR_2486 in the cytosol. (arm), encoded by ELOVL5 or ELOVL1 or ELOVL7 or ELOVL6.
- 0.00010288 prot_Q9NYP7 [extracellular] + pmet_HMR_2486 [cytosol] → 3-oxo-docosa-7,10,13,16,19-all-cis-pentaenoyl-CoA [cytosol] + CO2 [cytosol] + CoA [cytosol]. (No1), encoded by ELOVL5.
- 3-oxo-docosa-7,10,13,16,19-all-cis-pentaenoyl-CoA [cytosol] + H+ [cytosol] + NADPH [cytosol] + 4.7893e-05 prot_Q53GQ0 [extracellular] → 3(S)-hydroxy-docosa-7,10,13,16,19-all-cis-pentaenoyl-CoA [cytosol] + NADP+ [cytosol]. (No1), encoded by HSD17B12.
- 3(S)-hydroxy-docosa-7,10,13,16,19-all-cis-pentaenoyl-CoA → pmet_HMR_2491 in the cytosol. (arm), encoded by HACD3 or HIGD2A or HACD1 or HACD2.
- 6.6138e-11 prot_Q9P035 [extracellular] + pmet_HMR_2491 [cytosol] → 2-trans-7,10,13,16,19-all-cis-docosahexaenoyl-CoA [cytosol] + H2O [cytosol]. (No1), encoded by HACD3.
- 2-trans-7,10,13,16,19-all-cis-docosahexaenoyl-CoA [cytosol] + H+ [cytosol] + NADPH [cytosol] + 0.0016244 prot_Q9NZ01 [extracellular] → (7Z,10Z,13Z,16Z,19Z)-docosapentaenoyl-CoA [cytosol] + NADP+ [cytosol]. (No1), encoded by TECR.
- (7Z,10Z,13Z,16Z,19Z)-docosapentaenoyl-CoA + H+ + malonyl-CoA → pmet_HMR_2497 in the cytosol. (arm), encoded by ELOVL5 or ELOVL1 or ELOVL7 or ELOVL6.
- 0.00010288 prot_Q9NYP7 [extracellular] + pmet_HMR_2497 [cytosol] → 3-oxo-tetracosa-9,12,15,18,21-all-cis-pentaenoyl-CoA [cytosol] + CO2 [cytosol] + CoA [cytosol]. (No1), encoded by ELOVL5.
- 3-oxo-tetracosa-9,12,15,18,21-all-cis-pentaenoyl-CoA [cytosol] + H+ [cytosol] + NADPH [cytosol] + 4.7893e-05 prot_Q53GQ0 [extracellular] → 3(S)-hydroxy-tetracosa-9,12,15,18,21-all-cis-pentaenoyl-CoA [cytosol] + NADP+ [cytosol]. (No1), encoded by HSD17B12.
- 3(S)-hydroxy-tetracosa-9,12,15,18,21-all-cis-pentaenoyl-CoA → pmet_HMR_2501 in the cytosol. (arm), encoded by HACD3 or HIGD2A or HACD1 or HACD2.
- 6.6138e-11 prot_Q9P035 [extracellular] + pmet_HMR_2501 [cytosol] → 2-trans-9,12,15,18,21-all-cis-tetracosahexaenoyl-CoA [cytosol] + H2O [cytosol]. (No1), encoded by HACD3.
- 2-trans-9,12,15,18,21-all-cis-tetracosahexaenoyl-CoA [cytosol] + H+ [cytosol] + NADPH [cytosol] + 0.0016244 prot_Q9NZ01 [extracellular] → (9Z,12Z,15Z,18Z,21Z)-tetracosapentaenoyl-CoA [cytosol] + NADP+ [cytosol]. (No1), encoded by TECR.
- (9Z,12Z,15Z,18Z,21Z)-tetracosapentaenoyl-CoA + H+ + NADH + O2 → pmet_HMR_2505 in the cytosol. (arm), encoded by FADS2 or FADS1 or FADS3.
- 0.0073409 prot_O95864 [extracellular] + pmet_HMR_2505 [cytosol] → (6Z,9Z,12Z,15Z,18Z,21Z)-tetracosahexaenoyl-CoA [cytosol] + 2 H2O [cytosol] + NAD+ [cytosol]. (No1), encoded by FADS2.
- 0.00079365 prot_O60427 [extracellular] + pmet_HMR_2505 [cytosol] → (6Z,9Z,12Z,15Z,18Z,21Z)-tetracosahexaenoyl-CoA [cytosol] + 2 H2O [cytosol] + NAD+ [cytosol]. (No2), encoded by FADS1.
- 0.00079365 prot_Q9Y5Q0 [extracellular] + pmet_HMR_2505 [cytosol] → (6Z,9Z,12Z,15Z,18Z,21Z)-tetracosahexaenoyl-CoA [cytosol] + 2 H2O [cytosol] + NAD+ [cytosol]. (No3), encoded by FADS3.
- 6.6138e-11 prot_Q9BW72 [extracellular] + pmet_HMR_2501 [cytosol] → 2-trans-9,12,15,18,21-all-cis-tetracosahexaenoyl-CoA [cytosol] + H2O [cytosol]. (No2), encoded by HIGD2A.
- 6.6138e-11 prot_B0YJ81 [extracellular] + pmet_HMR_2501 [cytosol] → 2-trans-9,12,15,18,21-all-cis-tetracosahexaenoyl-CoA [cytosol] + H2O [cytosol]. (No3), encoded by HACD1.
- 6.6138e-11 prot_Q6Y1H2 [extracellular] + pmet_HMR_2501 [cytosol] → 2-trans-9,12,15,18,21-all-cis-tetracosahexaenoyl-CoA [cytosol] + H2O [cytosol]. (No4), encoded by HACD2.
- 0.00010288 prot_Q9BW60 [extracellular] + pmet_HMR_2497 [cytosol] → 3-oxo-tetracosa-9,12,15,18,21-all-cis-pentaenoyl-CoA [cytosol] + CO2 [cytosol] + CoA [cytosol]. (No2), encoded by ELOVL1.
- 0.00010288 prot_A1L3X0 [extracellular] + pmet_HMR_2497 [cytosol] → 3-oxo-tetracosa-9,12,15,18,21-all-cis-pentaenoyl-CoA [cytosol] + CO2 [cytosol] + CoA [cytosol]. (No3), encoded by ELOVL7.
- 0.00010288 prot_Q9H5J4 [extracellular] + pmet_HMR_2497 [cytosol] → 3-oxo-tetracosa-9,12,15,18,21-all-cis-pentaenoyl-CoA [cytosol] + CO2 [cytosol] + CoA [cytosol]. (No4), encoded by ELOVL6.
- 6.6138e-11 prot_Q9BW72 [extracellular] + pmet_HMR_2491 [cytosol] → 2-trans-7,10,13,16,19-all-cis-docosahexaenoyl-CoA [cytosol] + H2O [cytosol]. (No2), encoded by HIGD2A.
- 6.6138e-11 prot_B0YJ81 [extracellular] + pmet_HMR_2491 [cytosol] → 2-trans-7,10,13,16,19-all-cis-docosahexaenoyl-CoA [cytosol] + H2O [cytosol]. (No3), encoded by HACD1.
- 6.6138e-11 prot_Q6Y1H2 [extracellular] + pmet_HMR_2491 [cytosol] → 2-trans-7,10,13,16,19-all-cis-docosahexaenoyl-CoA [cytosol] + H2O [cytosol]. (No4), encoded by HACD2.
- 0.00010288 prot_Q9BW60 [extracellular] + pmet_HMR_2486 [cytosol] → 3-oxo-docosa-7,10,13,16,19-all-cis-pentaenoyl-CoA [cytosol] + CO2 [cytosol] + CoA [cytosol]. (No2), encoded by ELOVL1.
- 0.00010288 prot_A1L3X0 [extracellular] + pmet_HMR_2486 [cytosol] → 3-oxo-docosa-7,10,13,16,19-all-cis-pentaenoyl-CoA [cytosol] + CO2 [cytosol] + CoA [cytosol]. (No3), encoded by ELOVL7.
- 0.00010288 prot_Q9H5J4 [extracellular] + pmet_HMR_2486 [cytosol] → 3-oxo-docosa-7,10,13,16,19-all-cis-pentaenoyl-CoA [cytosol] + CO2 [cytosol] + CoA [cytosol]. (No4), encoded by ELOVL6.
- 0.00079365 prot_O60427 [extracellular] + pmet_HMR_2484 [cytosol] → (5Z,8Z,11Z,14Z,17Z)-eicosapentaenoyl-CoA [cytosol] + 2 H2O [cytosol] + NADP+ [cytosol]. (No2), encoded by FADS1.
- 0.00079365 prot_Q9Y5Q0 [extracellular] + pmet_HMR_2484 [cytosol] → (5Z,8Z,11Z,14Z,17Z)-eicosapentaenoyl-CoA [cytosol] + 2 H2O [cytosol] + NADP+ [cytosol]. (No3), encoded by FADS3.
- (8Z,11Z,14Z,17Z)-eicosatetraenoyl-CoA + H+ + malonyl-CoA → pmet_HMR_2515 in the cytosol. (arm), encoded by ELOVL5 or ELOVL1 or ELOVL7 or ELOVL6.
- 0.00010288 prot_Q9NYP7 [extracellular] + pmet_HMR_2515 [cytosol] → 3-oxo-docosa-10,13,16,19-all-cis-tetraenoyl-CoA [cytosol] + CO2 [cytosol] + CoA [cytosol]. (No1), encoded by ELOVL5.
- 3-oxo-docosa-10,13,16,19-all-cis-tetraenoyl-CoA [cytosol] + H+ [cytosol] + NADPH [cytosol] + 4.7893e-05 prot_Q53GQ0 [extracellular] → 3(S)-hydroxy-docosa-10,13,16,19-all-cis-tetraenoyl-CoA [cytosol] + NADP+ [cytosol]. (No1), encoded by HSD17B12.
- 3(S)-hydroxy-docosa-10,13,16,19-all-cis-tetraenoyl-CoA → pmet_HMR_2518 in the cytosol. (arm), encoded by HACD3 or HIGD2A or HACD1 or HACD2.
- 6.6138e-11 prot_Q9P035 [extracellular] + pmet_HMR_2518 [cytosol] → H2O [cytosol] + trans,cis,cis,cis,cis-2,10,13,16,19-docosapentaenoyl-CoA [cytosol]. (No1), encoded by HACD3.
- H+ [cytosol] + NADPH [cytosol] + trans,cis,cis,cis,cis-2,10,13,16,19-docosapentaenoyl-CoA [cytosol] + 0.0016244 prot_Q9NZ01 [extracellular] → 10,13,16,19-docosatetraenoyl-CoA [cytosol] + NADP+ [cytosol]. (No1), encoded by TECR.
- 10,13,16,19-docosatetraenoyl-CoA + H+ + malonyl-CoA → pmet_HMR_2522 in the cytosol. (arm), encoded by ELOVL5 or ELOVL1 or ELOVL7 or ELOVL6.
- 0.00010288 prot_Q9NYP7 [extracellular] + pmet_HMR_2522 [cytosol] → 3-oxo-tetracosa-12,15,18,21-all-cis-tetraenoyl-CoA [cytosol] + CO2 [cytosol] + CoA [cytosol]. (No1), encoded by ELOVL5.
- 3-oxo-tetracosa-12,15,18,21-all-cis-tetraenoyl-CoA [cytosol] + H+ [cytosol] + NADPH [cytosol] + 4.7893e-05 prot_Q53GQ0 [extracellular] → 3(S)-hydroxy-tetracosa-12,15,18,21-all-cis-tetraenoyl-CoA [cytosol] + NADP+ [cytosol]. (No1), encoded by HSD17B12.
- 3(S)-hydroxy-tetracosa-12,15,18,21-all-cis-tetraenoyl-CoA → pmet_HMR_2526 in the cytosol. (arm), encoded by HACD3 or HIGD2A or HACD1 or HACD2.
- 6.6138e-11 prot_Q9P035 [extracellular] + pmet_HMR_2526 [cytosol] → H2O [cytosol] + trans,cis,cis,cis,cis-2,12,15,18,21-tetracosapentaenoyl-CoA [cytosol]. (No1), encoded by HACD3.
- H+ [cytosol] + NADPH [cytosol] + trans,cis,cis,cis,cis-2,12,15,18,21-tetracosapentaenoyl-CoA [cytosol] + 0.0016244 prot_Q9NZ01 [extracellular] → 12,15,18,21-tetracosatetraenoyl-CoA [cytosol] + NADP+ [cytosol]. (No1), encoded by TECR.
- 6.6138e-11 prot_Q9BW72 [extracellular] + pmet_HMR_2526 [cytosol] → H2O [cytosol] + trans,cis,cis,cis,cis-2,12,15,18,21-tetracosapentaenoyl-CoA [cytosol]. (No2), encoded by HIGD2A.
- 6.6138e-11 prot_B0YJ81 [extracellular] + pmet_HMR_2526 [cytosol] → H2O [cytosol] + trans,cis,cis,cis,cis-2,12,15,18,21-tetracosapentaenoyl-CoA [cytosol]. (No3), encoded by HACD1.
- 6.6138e-11 prot_Q6Y1H2 [extracellular] + pmet_HMR_2526 [cytosol] → H2O [cytosol] + trans,cis,cis,cis,cis-2,12,15,18,21-tetracosapentaenoyl-CoA [cytosol]. (No4), encoded by HACD2.
- 0.00010288 prot_Q9BW60 [extracellular] + pmet_HMR_2522 [cytosol] → 3-oxo-tetracosa-12,15,18,21-all-cis-tetraenoyl-CoA [cytosol] + CO2 [cytosol] + CoA [cytosol]. (No2), encoded by ELOVL1.
- 0.00010288 prot_A1L3X0 [extracellular] + pmet_HMR_2522 [cytosol] → 3-oxo-tetracosa-12,15,18,21-all-cis-tetraenoyl-CoA [cytosol] + CO2 [cytosol] + CoA [cytosol]. (No3), encoded by ELOVL7.
- 0.00010288 prot_Q9H5J4 [extracellular] + pmet_HMR_2522 [cytosol] → 3-oxo-tetracosa-12,15,18,21-all-cis-tetraenoyl-CoA [cytosol] + CO2 [cytosol] + CoA [cytosol]. (No4), encoded by ELOVL6.
- 6.6138e-11 prot_Q9BW72 [extracellular] + pmet_HMR_2518 [cytosol] → H2O [cytosol] + trans,cis,cis,cis,cis-2,10,13,16,19-docosapentaenoyl-CoA [cytosol]. (No2), encoded by HIGD2A.
- 6.6138e-11 prot_B0YJ81 [extracellular] + pmet_HMR_2518 [cytosol] → H2O [cytosol] + trans,cis,cis,cis,cis-2,10,13,16,19-docosapentaenoyl-CoA [cytosol]. (No3), encoded by HACD1.
- 6.6138e-11 prot_Q6Y1H2 [extracellular] + pmet_HMR_2518 [cytosol] → H2O [cytosol] + trans,cis,cis,cis,cis-2,10,13,16,19-docosapentaenoyl-CoA [cytosol]. (No4), encoded by HACD2.
- 0.00010288 prot_Q9BW60 [extracellular] + pmet_HMR_2515 [cytosol] → 3-oxo-docosa-10,13,16,19-all-cis-tetraenoyl-CoA [cytosol] + CO2 [cytosol] + CoA [cytosol]. (No2), encoded by ELOVL1.
- 0.00010288 prot_A1L3X0 [extracellular] + pmet_HMR_2515 [cytosol] → 3-oxo-docosa-10,13,16,19-all-cis-tetraenoyl-CoA [cytosol] + CO2 [cytosol] + CoA [cytosol]. (No3), encoded by ELOVL7.
- 0.00010288 prot_Q9H5J4 [extracellular] + pmet_HMR_2515 [cytosol] → 3-oxo-docosa-10,13,16,19-all-cis-tetraenoyl-CoA [cytosol] + CO2 [cytosol] + CoA [cytosol]. (No4), encoded by ELOVL6.
- 6.6138e-11 prot_Q9BW72 [extracellular] + pmet_HMR_2480 [cytosol] → eicosa-(2E,8Z,11Z,14Z,17Z)-pentaenoyl-CoA [cytosol] + H2O [cytosol]. (No2), encoded by HIGD2A.
- 6.6138e-11 prot_B0YJ81 [extracellular] + pmet_HMR_2480 [cytosol] → eicosa-(2E,8Z,11Z,14Z,17Z)-pentaenoyl-CoA [cytosol] + H2O [cytosol]. (No3), encoded by HACD1.
- 6.6138e-11 prot_Q6Y1H2 [extracellular] + pmet_HMR_2480 [cytosol] → eicosa-(2E,8Z,11Z,14Z,17Z)-pentaenoyl-CoA [cytosol] + H2O [cytosol]. (No4), encoded by HACD2.
- 0.00010288 prot_Q9BW60 [extracellular] + pmet_HMR_2475 [cytosol] → 3-keto-eicosa-8,11,14,17-all-cis-tetraenoyl-CoA [cytosol] + CO2 [cytosol] + CoA [cytosol]. (No2), encoded by ELOVL1.
- 0.00010288 prot_A1L3X0 [extracellular] + pmet_HMR_2475 [cytosol] → 3-keto-eicosa-8,11,14,17-all-cis-tetraenoyl-CoA [cytosol] + CO2 [cytosol] + CoA [cytosol]. (No3), encoded by ELOVL7.
- 0.00010288 prot_Q9H5J4 [extracellular] + pmet_HMR_2475 [cytosol] → 3-keto-eicosa-8,11,14,17-all-cis-tetraenoyl-CoA [cytosol] + CO2 [cytosol] + CoA [cytosol]. (No4), encoded by ELOVL6.
- 0.00079365 prot_O60427 [extracellular] + pmet_HMR_2472 [cytosol] → (6Z,9Z,12Z,15Z)-octadecatetraenoyl-CoA [cytosol] + 2 H2O [cytosol] + NADP+ [cytosol]. (No2), encoded by FADS1.
- 0.00079365 prot_Q9Y5Q0 [extracellular] + pmet_HMR_2472 [cytosol] → (6Z,9Z,12Z,15Z)-octadecatetraenoyl-CoA [cytosol] + 2 H2O [cytosol] + NADP+ [cytosol]. (No3), encoded by FADS3.
- (6Z,9Z,12Z,15Z,18Z,21Z)-tetracosahexaenoyl-CoA + O2 → pmet_HMR_2510 in the peroxisome. (arm), encoded by ACOX3 or ACOX1.
- 12.8601 prot_O15254 [extracellular] + pmet_HMR_2510 [peroxisome] → delta2-THA-CoA [peroxisome] + H2O2 [peroxisome]. (No1), encoded by ACOX3.
- delta2-THA-CoA [peroxisome] + H2O [peroxisome] + 1.5288e-07 prot_P40939 [extracellular] + 1.5288e-07 prot_Q08426 [extracellular] + 1.5288e-07 prot_O75521 [extracellular] + 1.5288e-07 prot_P42126 [extracellular] → 3-hydroxy-THA-CoA [peroxisome]. (No1), encoded by HADHA and EHHADH and ECI1 and ECI2.
- 3-hydroxy-THA-CoA [peroxisome] + NAD+ [peroxisome] + 1.5288e-07 prot_Q08426 [extracellular] + 1.5288e-07 prot_P09110 [extracellular] + 1.5288e-07 prot_P51659 [extracellular] → 3-keto-THA-CoA [peroxisome] + H+ [peroxisome] + NADH [peroxisome]. (No1), encoded by ACAA1 and EHHADH and HSD17B4.
- 3-keto-THA-CoA [peroxisome] + CoA [peroxisome] + 1.8769e-05 prot_P09110 [extracellular] + 1.8769e-05 prot_Q9ULV0 [extracellular] → (4Z,7Z,10Z,13Z,16Z,19Z)-docosahexaenoyl-CoA [peroxisome] + acetyl-CoA [peroxisome]. (No1), encoded by ACAA1 and MYO5B.
- pmet_HMR_2510 [peroxisome] + 12.8601 prot_Q15067 [extracellular] → delta2-THA-CoA [peroxisome] + H2O2 [peroxisome]. (No2), encoded by ACOX1.
- H+ + linolenoyl-CoA + malonyl-CoA → pmet_HMR_2530 in the cytosol. (arm), encoded by ELOVL5 or ELOVL1 or ELOVL7 or ELOVL6.
- 0.00010288 prot_Q9NYP7 [extracellular] + pmet_HMR_2530 [cytosol] → 3-oxoeicosa-cis,cis,cis-11,14,17-trienoyl-CoA [cytosol] + CO2 [cytosol] + CoA [cytosol]. (No1), encoded by ELOVL5.
- 3-oxoeicosa-cis,cis,cis-11,14,17-trienoyl-CoA [cytosol] + H+ [cytosol] + NADPH [cytosol] + 4.7893e-05 prot_Q53GQ0 [extracellular] → (3S)-hydroxy-eicosa-cis,cis,cis-11,14,17-trienoyl-CoA [cytosol] + NADP+ [cytosol]. (No1), encoded by HSD17B12.
- (3S)-hydroxy-eicosa-cis,cis,cis-11,14,17-trienoyl-CoA → pmet_HMR_2535 in the cytosol. (arm), encoded by HACD3 or HIGD2A or HACD1 or HACD2.
- 6.6138e-11 prot_Q9P035 [extracellular] + pmet_HMR_2535 [cytosol] → H2O [cytosol] + trans,cis,cis,cis-2,11,14,17-eicosatetraenoyl-CoA [cytosol]. (No1), encoded by HACD3.
- H+ [cytosol] + NADPH [cytosol] + trans,cis,cis,cis-2,11,14,17-eicosatetraenoyl-CoA [cytosol] + 0.0016244 prot_Q9NZ01 [extracellular] → (11Z,14Z,17Z)-eicosatrienoyl-CoA [cytosol] + NADP+ [cytosol]. (No1), encoded by TECR.
- (11Z,14Z,17Z)-eicosatrienoyl-CoA + H+ + malonyl-CoA → pmet_HMR_2540 in the cytosol. (arm), encoded by ELOVL5 or ELOVL1 or ELOVL7 or ELOVL6.
- 0.00010288 prot_Q9NYP7 [extracellular] + pmet_HMR_2540 [cytosol] → 3-oxo-docosa-13,16,19-all-cis-trienoyl-CoA [cytosol] + CO2 [cytosol] + CoA [cytosol]. (No1), encoded by ELOVL5.
- 3-oxo-docosa-13,16,19-all-cis-trienoyl-CoA [cytosol] + H+ [cytosol] + NADPH [cytosol] + 4.7893e-05 prot_Q53GQ0 [extracellular] → 3(S)-hydroxy-docosa-13,16,19-all-cis-trienoyl-CoA [cytosol] + NADP+ [cytosol]. (No1), encoded by HSD17B12.
- 3(S)-hydroxy-docosa-13,16,19-all-cis-trienoyl-CoA → pmet_HMR_2542 in the cytosol. (arm), encoded by HACD3 or HIGD2A or HACD1 or HACD2.
- 6.6138e-11 prot_Q9P035 [extracellular] + pmet_HMR_2542 [cytosol] → H2O [cytosol] + trans,cis,cis,cis-2,13,16,19-docosatetraenoyl-CoA [cytosol]. (No1), encoded by HACD3.
- H+ [cytosol] + NADPH [cytosol] + trans,cis,cis,cis-2,13,16,19-docosatetraenoyl-CoA [cytosol] + 0.0016244 prot_Q9NZ01 [extracellular] → 13,16,19-docosatrienoyl-CoA [cytosol] + NADP+ [cytosol]. (No1), encoded by TECR.
- 6.6138e-11 prot_Q9BW72 [extracellular] + pmet_HMR_2542 [cytosol] → H2O [cytosol] + trans,cis,cis,cis-2,13,16,19-docosatetraenoyl-CoA [cytosol]. (No2), encoded by HIGD2A.
- 6.6138e-11 prot_B0YJ81 [extracellular] + pmet_HMR_2542 [cytosol] → H2O [cytosol] + trans,cis,cis,cis-2,13,16,19-docosatetraenoyl-CoA [cytosol]. (No3), encoded by HACD1.
- 6.6138e-11 prot_Q6Y1H2 [extracellular] + pmet_HMR_2542 [cytosol] → H2O [cytosol] + trans,cis,cis,cis-2,13,16,19-docosatetraenoyl-CoA [cytosol]. (No4), encoded by HACD2.
- 0.00010288 prot_Q9BW60 [extracellular] + pmet_HMR_2540 [cytosol] → 3-oxo-docosa-13,16,19-all-cis-trienoyl-CoA [cytosol] + CO2 [cytosol] + CoA [cytosol]. (No2), encoded by ELOVL1.
- 0.00010288 prot_A1L3X0 [extracellular] + pmet_HMR_2540 [cytosol] → 3-oxo-docosa-13,16,19-all-cis-trienoyl-CoA [cytosol] + CO2 [cytosol] + CoA [cytosol]. (No3), encoded by ELOVL7.
- 0.00010288 prot_Q9H5J4 [extracellular] + pmet_HMR_2540 [cytosol] → 3-oxo-docosa-13,16,19-all-cis-trienoyl-CoA [cytosol] + CO2 [cytosol] + CoA [cytosol]. (No4), encoded by ELOVL6.
- 6.6138e-11 prot_Q9BW72 [extracellular] + pmet_HMR_2535 [cytosol] → H2O [cytosol] + trans,cis,cis,cis-2,11,14,17-eicosatetraenoyl-CoA [cytosol]. (No2), encoded by HIGD2A.
- 6.6138e-11 prot_B0YJ81 [extracellular] + pmet_HMR_2535 [cytosol] → H2O [cytosol] + trans,cis,cis,cis-2,11,14,17-eicosatetraenoyl-CoA [cytosol]. (No3), encoded by HACD1.
- 6.6138e-11 prot_Q6Y1H2 [extracellular] + pmet_HMR_2535 [cytosol] → H2O [cytosol] + trans,cis,cis,cis-2,11,14,17-eicosatetraenoyl-CoA [cytosol]. (No4), encoded by HACD2.
- 0.00010288 prot_Q9BW60 [extracellular] + pmet_HMR_2530 [cytosol] → 3-oxoeicosa-cis,cis,cis-11,14,17-trienoyl-CoA [cytosol] + CO2 [cytosol] + CoA [cytosol]. (No2), encoded by ELOVL1.
- 0.00010288 prot_A1L3X0 [extracellular] + pmet_HMR_2530 [cytosol] → 3-oxoeicosa-cis,cis,cis-11,14,17-trienoyl-CoA [cytosol] + CO2 [cytosol] + CoA [cytosol]. (No3), encoded by ELOVL7.
- 0.00010288 prot_Q9H5J4 [extracellular] + pmet_HMR_2530 [cytosol] → 3-oxoeicosa-cis,cis,cis-11,14,17-trienoyl-CoA [cytosol] + CO2 [cytosol] + CoA [cytosol]. (No4), encoded by ELOVL6.
- EPA [cytosol] + O2 [cytosol] + 0.034722 prot_P09917 [extracellular] → 5(S)-HpEPE [cytosol]. (No1), encoded by ALOX5.
- 5(S)-HpEPE + 2 H+ → 5(S)-HEPE + H2O in the cytosol. (reversible), no gene assigned.
- 5(S)-HEPE + H2O → 5(S)-HpEPE + 2 H+ in the cytosol. HMR_2545, no gene assigned.
- 5(S)-HEPE + NADP+ → pmet_HMR_2546 in the cytosol. (arm), encoded by DHRS4 or CBR1 or CBR3.
- pmet_HMR_2546 [cytosol] + 1.1431e-06 prot_Q9BTZ2 [extracellular] → 5-oxo-EPE [cytosol] + H+ [cytosol] + NADPH [cytosol]. (No1), encoded by DHRS4.
- 5-oxo-EPE + H+ + NADPH → pmet_HMR_2546_REV in the cytosol. (reversible) (arm), encoded by DHRS4 or CBR1 or CBR3.
- 1.5518e-06 prot_Q9BTZ2 [extracellular] + pmet_HMR_2546_REV [cytosol] → 5(S)-HEPE [cytosol] + NADP+ [cytosol]. (reversible) (No1), encoded by DHRS4.
- 1.5518e-06 prot_P16152 [extracellular] + pmet_HMR_2546_REV [cytosol] → 5(S)-HEPE [cytosol] + NADP+ [cytosol]. (reversible) (No2), encoded by CBR1.
- 1.5518e-06 prot_O75828 [extracellular] + pmet_HMR_2546_REV [cytosol] → 5(S)-HEPE [cytosol] + NADP+ [cytosol]. (reversible) (No3), encoded by CBR3.
- pmet_HMR_2546 [cytosol] + 1.1431e-06 prot_P16152 [extracellular] → 5-oxo-EPE [cytosol] + H+ [cytosol] + NADPH [cytosol]. (No2), encoded by CBR1.
- pmet_HMR_2546 [cytosol] + 1.1431e-06 prot_O75828 [extracellular] → 5-oxo-EPE [cytosol] + H+ [cytosol] + NADPH [cytosol]. (No3), encoded by CBR3.
- EPA + O2 → pmet_HMR_2557 in the cytosol. (arm), encoded by PTGS2 or PTGS1.
- pmet_HMR_2557 [cytosol] + 5.2659e-08 prot_P35354 [extracellular] → 15(R)-HpEPE [cytosol]. (No1), encoded by PTGS2.
- 15(R)-HpEPE + 2 H+ → 15(R)-HEPE + H2O in the cytosol. (reversible), no gene assigned.
- 15(R)-HEPE + H2O → 15(R)-HpEPE + 2 H+ in the cytosol. HMR 2560, no gene assigned.
- 15(R)-HEPE [cytosol] + O2 [cytosol] + 0.034722 prot_P09917 [extracellular] → 5(S),6(S)-epoxy-15(R)-HEPE [cytosol] + H2O [cytosol]. (No1), encoded by ALOX5.
- 5(S),6(S)-epoxy-15(R)-HEPE [cytosol] + H2O [cytosol] + 0.00020745 prot_P07099 [extracellular] → 15-epi-lipoxin B5 [cytosol]. (No1), encoded by EPHX1.
- 5(S),6(S)-epoxy-15(R)-HEPE [cytosol] + H2O [cytosol] + 0.00020745 prot_P07099 [extracellular] → 15-epi-lipoxin A5 [cytosol]. (No1), encoded by EPHX1.
- pmet_HMR_2557 [cytosol] + 5.2659e-08 prot_P23219 [extracellular] → 15(R)-HpEPE [cytosol]. (No2), encoded by PTGS1.
- EPA [nucleus] + O2 [nucleus] + 0.034722 prot_P09917 [extracellular] → 5(S)-HpEPE [nucleus]. (No1), encoded by ALOX5.
- EPA + O2 → pmet_HMR_2566 in the nucleus. (arm), encoded by PTGS2 or PTGS1.
- 5.2659e-08 prot_P35354 [extracellular] + pmet_HMR_2566 [nucleus] → 15(R)-HpEPE [nucleus]. (No1), encoded by PTGS2.
- 5.2659e-08 prot_P23219 [extracellular] + pmet_HMR_2566 [nucleus] → 15(R)-HpEPE [nucleus]. (No2), encoded by PTGS1.
- EPA + O2 → pmet_HMR_2570 in the endoplasmic reticulum. (arm), encoded by PTGS2 or PTGS1.
- 5.2659e-08 prot_P35354 [extracellular] + pmet_HMR_2570 [endoplasmic reticulum] → 15(R)-HpEPE [endoplasmic reticulum]. (No1), encoded by PTGS2.
- 15(R)-HpEPE + 2 H+ → 15(R)-HEPE + H2O in the endoplasmic reticulum. (reversible), no gene assigned.
- 15(R)-HEPE + H2O → 15(R)-HpEPE + 2 H+ in the endoplasmic reticulum. HMR 2571, no gene assigned.
- 15(R)-HEPE [endoplasmic reticulum] + O2 [endoplasmic reticulum] + 0.034722 prot_P09917 [extracellular] → 5(S),6(S)-epoxy-15(R)-HEPE [endoplasmic reticulum] + H2O [endoplasmic reticulum]. (No1), encoded by ALOX5.
- 5(S),6(S)-epoxy-15(R)-HEPE [endoplasmic reticulum] + H2O [endoplasmic reticulum] + 0.00020745 prot_P07099 [extracellular] → 15-epi-lipoxin A5 [endoplasmic reticulum]. (No1), encoded by EPHX1.
- 5(S),6(S)-epoxy-15(R)-HEPE [endoplasmic reticulum] + H2O [endoplasmic reticulum] + 0.00020745 prot_P07099 [extracellular] → 15-epi-lipoxin B5 [endoplasmic reticulum]. (No1), encoded by EPHX1.
- 5.2659e-08 prot_P23219 [extracellular] + pmet_HMR_2570 [endoplasmic reticulum] → 15(R)-HpEPE [endoplasmic reticulum]. (No2), encoded by PTGS1.
- EPA + O2 → pmet_HMR_2576 in the peroxisome. (arm), encoded by PTGS2 or PTGS1.
- 5.2659e-08 prot_P35354 [extracellular] + pmet_HMR_2576 [peroxisome] → 15(R)-HpEPE [peroxisome]. (No1), encoded by PTGS2.
- 15(R)-HpEPE + 2 H+ → 15(R)-HEPE + H2O in the peroxisome. (reversible), no gene assigned.
- 15(R)-HEPE + H2O → 15(R)-HpEPE + 2 H+ in the peroxisome. HMR_2577, no gene assigned.
- 15(R)-HEPE [peroxisome] + O2 [peroxisome] + 0.034722 prot_P09917 [extracellular] → 5(S),6(S)-epoxy-15(R)-HEPE [peroxisome] + H2O [peroxisome]. (No1), encoded by ALOX5.
- 5(S),6(S)-epoxy-15(R)-HEPE [peroxisome] + H2O [peroxisome] + 0.00020745 prot_P07099 [extracellular] → 15-epi-lipoxin A5 [peroxisome]. (No1), encoded by EPHX1.
- 5(S),6(S)-epoxy-15(R)-HEPE [peroxisome] + H2O [peroxisome] + 0.00020745 prot_P07099 [extracellular] → 15-epi-lipoxin B5 [peroxisome]. (No1), encoded by EPHX1.
- 5.2659e-08 prot_P23219 [extracellular] + pmet_HMR_2576 [peroxisome] → 15(R)-HpEPE [peroxisome]. (No2), encoded by PTGS1.
- EPA + H+ + NADPH + O2 → pmet_HMR_2581 in the cytosol. (arm), encoded by PTGS2 or PTGS1 or TBCB.
- 5.2659e-08 prot_P35354 [extracellular] + pmet_HMR_2581 [cytosol] → H2O [cytosol] + NADP+ [cytosol] + PGH3 [cytosol]. (No1), encoded by PTGS2.
- PGH3 → pmet_HMR_2583 in the cytosol. (arm), encoded by PTGES3 or PTGES2 or PTGES.
- pmet_HMR_2583 [cytosol] + 3.7037e-06 prot_Q15185 [extracellular] → prostaglandin E3 [cytosol]. (No1), encoded by PTGES3.
- prostaglandin E3 → pmet_HMR_2583_REV in the cytosol. (reversible) (arm), encoded by PTGES3 or PTGES2 or PTGES.
- 3.7037e-06 prot_Q15185 [extracellular] + pmet_HMR_2583_REV [cytosol] → PGH3 [cytosol]. (reversible) (No1), encoded by PTGES3.
- 3.7037e-06 prot_Q9H7Z7 [extracellular] + pmet_HMR_2583_REV [cytosol] → PGH3 [cytosol]. (reversible) (No2), encoded by PTGES2.
- 3.7037e-06 prot_O14684 [extracellular] + pmet_HMR_2583_REV [cytosol] → PGH3 [cytosol]. (reversible) (No3), encoded by PTGES.
- pmet_HMR_2583 [cytosol] + 3.7037e-06 prot_Q9H7Z7 [extracellular] → prostaglandin E3 [cytosol]. (No2), encoded by PTGES2.
- pmet_HMR_2583 [cytosol] + 3.7037e-06 prot_O14684 [extracellular] → prostaglandin E3 [cytosol]. (No3), encoded by PTGES.
- 5.2659e-08 prot_P23219 [extracellular] + pmet_HMR_2581 [cytosol] → H2O [cytosol] + NADP+ [cytosol] + PGH3 [cytosol]. (No2), encoded by PTGS1.
- pmet_HMR_2581 [cytosol] + 5.2659e-08 prot_Q99426 [extracellular] → H2O [cytosol] + NADP+ [cytosol] + PGH3 [cytosol]. (No3), encoded by TBCB.
- EPA + H+ + NADPH + O2 → pmet_HMR_2582 in the nucleus. (arm), encoded by PTGS2 or PTGS1 or TBCB.
- 5.2659e-08 prot_P35354 [extracellular] + pmet_HMR_2582 [nucleus] → H2O [nucleus] + NADP+ [nucleus] + PGH3 [nucleus]. (No1), encoded by PTGS2.
- PGH3 → pmet_HMR_2584 in the nucleus. (arm), encoded by PTGES3 or PTGES2 or PTGES.
- 3.7037e-06 prot_Q15185 [extracellular] + pmet_HMR_2584 [nucleus] → prostaglandin E3 [nucleus]. (No1), encoded by PTGES3.
- prostaglandin E3 → pmet_HMR_2584_REV in the nucleus. (reversible) (arm), encoded by PTGES3 or PTGES2 or PTGES.
- 3.7037e-06 prot_Q15185 [extracellular] + pmet_HMR_2584_REV [nucleus] → PGH3 [nucleus]. (reversible) (No1), encoded by PTGES3.
- 3.7037e-06 prot_Q9H7Z7 [extracellular] + pmet_HMR_2584_REV [nucleus] → PGH3 [nucleus]. (reversible) (No2), encoded by PTGES2.
- 3.7037e-06 prot_O14684 [extracellular] + pmet_HMR_2584_REV [nucleus] → PGH3 [nucleus]. (reversible) (No3), encoded by PTGES.
- 3.7037e-06 prot_Q9H7Z7 [extracellular] + pmet_HMR_2584 [nucleus] → prostaglandin E3 [nucleus]. (No2), encoded by PTGES2.
- 3.7037e-06 prot_O14684 [extracellular] + pmet_HMR_2584 [nucleus] → prostaglandin E3 [nucleus]. (No3), encoded by PTGES.
- 5.2659e-08 prot_P23219 [extracellular] + pmet_HMR_2582 [nucleus] → H2O [nucleus] + NADP+ [nucleus] + PGH3 [nucleus]. (No2), encoded by PTGS1.
- 5.2659e-08 prot_Q99426 [extracellular] + pmet_HMR_2582 [nucleus] → H2O [nucleus] + NADP+ [nucleus] + PGH3 [nucleus]. (No3), encoded by TBCB.
- (18R)-HEPE [cytosol] + O2 [cytosol] + 0.034722 prot_P09917 [extracellular] → 5,6-epoxy,(18R)-HEPE [cytosol] + H2O [cytosol]. (No1), encoded by ALOX5.
- 5,6-epoxy,(18R)-HEPE [cytosol] + H2O [cytosol] + 0.034722 prot_P09917 [extracellular] → (18R)-hydroxy-(5Z,8Z,11Z,14Z,16E)-eicosapentaenoic acid [cytosol] + O2 [cytosol]. (reversible) (No1), encoded by ALOX5.
- (18R)-hydroxy-(5Z,8Z,11Z,14Z,16E)-eicosapentaenoic acid [cytosol] + O2 [cytosol] + 0.034722 prot_P09917 [extracellular] → 5,6-epoxy,(18R)-HEPE [cytosol] + H2O [cytosol]. (No1), encoded by ALOX5.
- 5(S)-HEPE + NADP+ → pmet_HMR_2548 in the peroxisome. (arm), encoded by DHRS4 or CBR1 or CBR3.
- 1.1431e-06 prot_Q9BTZ2 [extracellular] + pmet_HMR_2548 [peroxisome] → 5-oxo-EPE [peroxisome] + H+ [peroxisome] + NADPH [peroxisome]. (No1), encoded by DHRS4.
- 5-oxo-EPE + H+ + NADPH → pmet_HMR_2548_REV in the peroxisome. (reversible) (arm), encoded by DHRS4 or CBR1 or CBR3.
- 1.5518e-06 prot_Q9BTZ2 [extracellular] + pmet_HMR_2548_REV [peroxisome] → 5(S)-HEPE [peroxisome] + NADP+ [peroxisome]. (reversible) (No1), encoded by DHRS4.
- 1.5518e-06 prot_P16152 [extracellular] + pmet_HMR_2548_REV [peroxisome] → 5(S)-HEPE [peroxisome] + NADP+ [peroxisome]. (reversible) (No2), encoded by CBR1.
- 1.5518e-06 prot_O75828 [extracellular] + pmet_HMR_2548_REV [peroxisome] → 5(S)-HEPE [peroxisome] + NADP+ [peroxisome]. (reversible) (No3), encoded by CBR3.
- 1.1431e-06 prot_P16152 [extracellular] + pmet_HMR_2548 [peroxisome] → 5-oxo-EPE [peroxisome] + H+ [peroxisome] + NADPH [peroxisome]. (No2), encoded by CBR1.
- 1.1431e-06 prot_O75828 [extracellular] + pmet_HMR_2548 [peroxisome] → 5-oxo-EPE [peroxisome] + H+ [peroxisome] + NADPH [peroxisome]. (No3), encoded by CBR3.
- H2O [cytosol] + leukotriene A5 [cytosol] + 0.00013355 prot_P09960 [extracellular] → leukotriene B5 [cytosol]. (No1), encoded by LTA4H.
- leukotriene B5 [cytosol] + 0.00013355 prot_P09960 [extracellular] → H2O [cytosol] + leukotriene A5 [cytosol]. (reversible) (No1), encoded by LTA4H.
- H2O + leukotriene C5 → pmet_HMR_2556 in the cytosol. (arm), encoded by GGT5 or GGT1 or GGT7 or GGTLC3.
- 2.4155e-07 prot_P36269 [extracellular] + pmet_HMR_2556 [cytosol] → glutamate [cytosol] + leukotriene D5 [cytosol]. (No1), encoded by GGT5.
- glutamate + leukotriene D5 → pmet_HMR_2556_REV in the cytosol. (reversible) (arm), encoded by GGT5 or GGT1 or GGT7 or GGTLC3.
- 2.4155e-07 prot_P36269 [extracellular] + pmet_HMR_2556_REV [cytosol] → H2O [cytosol] + leukotriene C5 [cytosol]. (reversible) (No1), encoded by GGT5.
- 2.4155e-07 prot_P19440 [extracellular] + pmet_HMR_2556_REV [cytosol] → H2O [cytosol] + leukotriene C5 [cytosol]. (reversible) (No2), encoded by GGT1.
- 2.4155e-07 prot_Q9UJ14 [extracellular] + pmet_HMR_2556_REV [cytosol] → H2O [cytosol] + leukotriene C5 [cytosol]. (reversible) (No3), encoded by GGT7.
- 2.4155e-07 prot_B5MD39 [extracellular] + pmet_HMR_2556_REV [cytosol] → H2O [cytosol] + leukotriene C5 [cytosol]. (reversible) (No4), encoded by GGTLC3.
- 2.4155e-07 prot_P19440 [extracellular] + pmet_HMR_2556 [cytosol] → glutamate [cytosol] + leukotriene D5 [cytosol]. (No2), encoded by GGT1.
- 2.4155e-07 prot_Q9UJ14 [extracellular] + pmet_HMR_2556 [cytosol] → glutamate [cytosol] + leukotriene D5 [cytosol]. (No3), encoded by GGT7.
- 2.4155e-07 prot_B5MD39 [extracellular] + pmet_HMR_2556 [cytosol] → glutamate [cytosol] + leukotriene D5 [cytosol]. (No4), encoded by GGTLC3.